One subsystem of 761_or_mb1_mdr_rdr_dp_mb2_lib_bz_fix (JorgeAEP/JorgeEspejel_MasterThesis), a genome-scale metabolic model of an organism or community that the file does not name: 13 reactions and 12 genes.
The model file names no subsystems; reactions are grouped by the subsystem or pathway that their identifiers have in BiGG, VMH, KEGG or MetaCyc, so a group may be only a fragment of its pathway.

1. N-Acetylneuraminate pyruvate-lyase, EC 2.5.1.56
   N-Acetyl-D-mannosamine + H2O + Phosphoenolpyruvate <=> N-Acetylneuraminate + Phosphate  (cytosol)
   Genes: CMKDEE_03482

2. Murein D,D-carboxypeptidase (murein5p3p) (periplasm), EC 3.4.16.4
   H2O + Two linked disacharide pentapeptide and tripeptide murein units (uncrosslinked, middle of chain) => D-Alanine + Two linked disacharide tetrapeptide and tripeptide murein units (uncrosslinked, middle of chain)  (periplasm)
   Genes: CMKDEE_02800 or CMKDEE_04201 or CMKDEE_04731

3. Murein polymerizing transglycosylase
   2 Undecaprenyl-diphospho-N-acetylmuramoyl-(N-acetylglucosamine)-L-ala-D-glu-meso-2,6-diaminopimeloyl-D-ala-D-ala [cytosol] => 2 H+ [cytosol] + Two linked disacharide pentapeptide murein units (uncrosslinked, middle of chain) [periplasm] + 2 Undecaprenyl diphosphate [cytosol]
   Genes: CMKDEE_00024 or CMKDEE_02289 or CMKDEE_02906 or CMKDEE_02909 or (CMKDEE_00024 and CMKDEE_02906) or (CMKDEE_02289 and CMKDEE_02906) or (CMKDEE_02906 and CMKDEE_03635) or (CMKDEE_00024 and CMKDEE_02906 and CMKDEE_03635) or (CMKDEE_02289 and CMKDEE_02906 and CMKDEE_03635) or (CMKDEE_02906 and CMKDEE_02909 and CMKDEE_03635) or (CMKDEE_02906 and CMKDEE_03573 and CMKDEE_03635)

4. Murein crosslinking transpeptidase 1A:(A2pm->D-ala) (periplasm)
   Two linked disacharide pentapeptide murein units (uncrosslinked, middle of chain) => D-Alanine + Two disacharide linked murein units, pentapeptide crosslinked tetrapeptide (A2pm->D-ala) (middle of chain)  (periplasm)
   Genes: CMKDEE_00024 or CMKDEE_02909 or CMKDEE_03640 or CMKDEE_03907 or (CMKDEE_03640 and CMKDEE_03907) or (CMKDEE_02909 and CMKDEE_03640 and CMKDEE_03907)

5. Murein D,D-carboxypeptidase (murein5px4p) (periplasm), EC 3.4.16.4
   H2O + Two disacharide linked murein units, pentapeptide crosslinked tetrapeptide (A2pm->D-ala) (middle of chain) => D-Alanine + Two disacharide linked murein units, tetrapeptide corsslinked tetrapeptide (A2pm->D-ala) (middle of chain)  (periplasm)
   Genes: CMKDEE_02800 or CMKDEE_04201 or CMKDEE_04731

6. Murein L,D-carboxypeptidase (murein5px4p) (periplasm), EC 3.4.17.13
   H2O + Two disacharide linked murein units, pentapeptide crosslinked tetrapeptide (A2pm->D-ala) (middle of chain) => D-Alanyl-D-alanine + Two disacharide linked murein units, tripeptide crosslinked tetrapeptide (A2pm->D-ala) (middle of chain)  (periplasm)

7. Murein crosslinking transpeptidase 1B:(A2pm->A2pm) (periplasm)
   Two linked disacharide pentapeptide murein units (uncrosslinked, middle of chain) => D-Alanyl-D-alanine + Two disacharide linked murein units, pentapeptide corsslinked tripeptide (A2pm->A2pm) (middle of chain)  (periplasm)
   Genes: CMKDEE_00024 or CMKDEE_02909

8. Murein L,D-carboxypeptidase (murein5px3p) (periplasm), EC 3.4.17.13
   H2O + Two disacharide linked murein units, pentapeptide corsslinked tripeptide (A2pm->A2pm) (middle of chain) => D-Alanyl-D-alanine + Two disacharide linked murein units, tripeptide crosslinked tripeptide (A2pm->A2pm) (middle of chain)  (periplasm)

9. Murein D,D-carboxypeptidase (murein5p5p) (periplasm), EC 3.4.16.4
   H2O + Two linked disacharide pentapeptide murein units (uncrosslinked, middle of chain) => D-Alanine + Two linked disacharide pentapeptide and tetrapeptide murein units (uncrosslinked, middle of chain)  (periplasm)
   Genes: CMKDEE_02800 or CMKDEE_04201 or CMKDEE_04731

10. Murein D,D-carboxypeptidase (murein5p4p) (periplasm), EC 3.4.16.4
   H2O + Two linked disacharide pentapeptide and tetrapeptide murein units (uncrosslinked, middle of chain) => D-Alanine + Two linked disacharide tetrapeptide murein units (uncrosslinked, middle of chain)  (periplasm)
   Genes: CMKDEE_02800 or CMKDEE_04201 or CMKDEE_04731

11. Murein polymerizing transglycosylase 2 (three linked units)
   Two linked disacharide pentapeptide murein units (uncrosslinked, middle of chain) [periplasm] + Undecaprenyl-diphospho-N-acetylmuramoyl-(N-acetylglucosamine)-L-ala-D-glu-meso-2,6-diaminopimeloyl-D-ala-D-ala [cytosol] => H+ [cytosol] + Three linked disacharide pentapeptide murein units (uncrosslinked, middle of chain) [periplasm] + Undecaprenyl diphosphate [cytosol]
   Genes: CMKDEE_00024 or CMKDEE_02289 or CMKDEE_02906 or CMKDEE_02909 or (CMKDEE_00024 and CMKDEE_02906) or (CMKDEE_02289 and CMKDEE_02906) or (CMKDEE_02906 and CMKDEE_03635) or (CMKDEE_00024 and CMKDEE_02906 and CMKDEE_03635) or (CMKDEE_02289 and CMKDEE_02906 and CMKDEE_03635) or (CMKDEE_02906 and CMKDEE_02909 and CMKDEE_03635) or (CMKDEE_02906 and CMKDEE_03573 and CMKDEE_03635)

12. Murein crosslinking transpeptidase 1A:(A2pm->D-ala) (periplasm)
   Three linked disacharide pentapeptide murein units (uncrosslinked, middle of chain) => 2 D-Alanine + Three disacharide linked murein units (pentapeptide crosslinked tetrapeptide (A2pm->D-ala) tetrapeptide corsslinked tetrapeptide (A2pm->D-ala)) (middle of chain)  (periplasm)
   Genes: CMKDEE_00024 or CMKDEE_02909 or CMKDEE_03640 or CMKDEE_03907 or (CMKDEE_03640 and CMKDEE_03907) or (CMKDEE_02909 and CMKDEE_03640 and CMKDEE_03907)

13. Murein D,D-carboxypeptidase (murein5px4px4p) (periplasm), EC 3.4.16.4
   H2O + Three disacharide linked murein units (pentapeptide crosslinked tetrapeptide (A2pm->D-ala) tetrapeptide corsslinked tetrapeptide (A2pm->D-ala)) (middle of chain) => D-Alanine + Three disacharide linked murein units (tetrapeptide crosslinked tetrapeptide (A2pm->D-ala) & tetrapeptide corsslinked tetrapeptide (A2pm->D-ala)) (middle of chain)  (periplasm)
   Genes: CMKDEE_02800 or CMKDEE_04201 or CMKDEE_04731

Subsystem: Murein Biosynthesis